A KEGG organism pathway
Organism: Vibrio scophthalmi (Prokaryotes > Bacteria > other Gammaproteobacteria > Vibrio) (part 2 of 2)
Projected from a reference pathway through KEGG orthologs, so not all of it need apply to this organism.

[Further reactions]
* 5,10-Methenyltetrahydrofolate <=> 5,10-Methylenetetrahydrofolate. 5,10-Methylenetetrahydrofolate + NADP+ <=> 5,10-Methenyltetrahydrofolate + NADPH (R01220, EC 1.5.1.5). Catalysed by methylenetetrahydrofolate dehydrogenase (NADP+) / methenyltetrahydrofolate cyclohydrolase: folD.
* 5,10-Methylenetetrahydrofolate <=> 5-Methyltetrahydrofolate. 5-Methyltetrahydrofolate + NAD+ <=> 5,10-Methylenetetrahydrofolate + NADH + H+ (R07168, EC 1.5.1.54). Catalysed by methylenetetrahydrofolate reductase (NADH): metF (VSVS12_00366).
* (2R)-3-Sulfolactate <=> 3-Sulfopyruvate. (2R)-3-Sulfolactate + NAD+ <=> 3-Sulfopyruvate + NADH + H+ (R07136, EC 1.1.1.37). Catalysed by malate dehydrogenase: VSVS12_00630.
* 5-Carboxymethyl-2-hydroxymuconate <=> 5-Carboxy-2-oxohept-3-enedioate (R04379, EC 5.3.3.10). Catalysed by 5-carboxymethyl-2-hydroxymuconate isomerase: hpaF (VSVS12_02950).
* D-Fructose 6-phosphate <=> D-Fructose 1,6-bisphosphate. ATP + D-Fructose 6-phosphate <=> ADP + D-Fructose 1,6-bisphosphate (R00756, EC 2.7.1.11). Catalysed by 6-phosphofructokinase 1: pfkA (VSVS12_02959).
* Oxaloacetate <=> Phosphoenolpyruvate. ATP + Oxaloacetate <=> ADP + Phosphoenolpyruvate + CO2 (R00341, EC 4.1.1.49). Catalysed by phosphoenolpyruvate carboxykinase (ATP): pckA (VSVS12_00285).
* (S)-Malate <=> Pyruvate + CO2. (S)-Malate + NADP+ <=> Pyruvate + CO2 + NADPH + H+ (R00216, EC 1.1.1.40). Catalysed by malate dehydrogenase (oxaloacetate-decarboxylating)(NADP+): maeB (VSVS12_00370).
* Glycolate <=> Glyoxylate. Glycolate + NAD+ <=> Glyoxylate + NADH + H+ (R00717, EC 1.1.1.29). Catalysed by glycerate dehydrogenase: hprA.
* Fumarate + Acetoacetate <=> 4-Fumarylacetoacetate. Acetoacetate + Fumarate <=> 4-Fumarylacetoacetate + H2O (R01364, EC 3.7.1.2). Catalysed by fumarylacetoacetate (FAA) hydrolase: faaH (VSVS12_01567).
* (S)-Malate <=> Glyoxylate. (S)-Malate + CoA <=> Acetyl-CoA + H2O + Glyoxylate (R00472, EC 2.3.3.9). Catalysed by malate synthase: aceB (VSVS12_02494).
* Pyruvate <=> Phosphoenolpyruvate. ATP + Pyruvate <=> ADP + Phosphoenolpyruvate (R00200, EC 2.7.1.40). Catalysed by pyruvate kinase: VSVS12_02835, VSVS12_03685.
* Pyruvate <=> Acetyl-CoA. Pyruvate + CoA + NAD+ <=> Acetyl-CoA + CO2 + NADH + H+ (R00209, EC 1.2.1.104). Catalysed by pyruvate dehydrogenase E1 component: aceE (VSVS12_00667); dihydrolipoyl dehydrogenase: pdhD (VSVS12_00430), VSVS12_00669; pyruvate dehydrogenase E2 component (dihydrolipoyllysine-residue acetyltransferase): dlaT (VSVS12_00668).
* Pyruvate <=> Acetyl-CoA. Acetyl-CoA + Formate <=> CoA + Pyruvate (R00212, EC 2.3.1.54). Catalysed by formate C-acetyltransferase: pflD (VSVS12_01378), VSVS12_03197.
* Succinate semialdehyde <=> Succinate. Succinate semialdehyde + NAD+ + H2O <=> Succinate + NADH + H+ (R00713, EC 1.2.1.16). Catalysed by succinate-semialdehyde dehydrogenase / glutarate-semialdehyde dehydrogenase: gabD.
* Succinate semialdehyde <=> Succinate. Succinate semialdehyde + NADP+ + H2O <=> Succinate + NADPH + H+ (R00714, EC 1.2.1.16, 1.2.1.79). Catalysed by succinate-semialdehyde dehydrogenase / glutarate-semialdehyde dehydrogenase: gabD.
* L-Glutamate <=> L-Glutamine. 2 L-Glutamate + NADP+ <=> L-Glutamine + 2-Oxoglutarate + NADPH + H+ (R00114, EC 1.4.1.13). Catalysed by glutamate synthase (NADPH) large chain: gltB; glutamate synthase (NADPH) small chain: gltD.
* L-Glutamate <=> 2-Oxoglutarate. L-Glutamate + NAD+ + H2O <=> 2-Oxoglutarate + Ammonia + NADH + H+ (R00243, EC 1.4.1.2). Catalysed by glutamate dehydrogenase: gdh2 (VSVS12_01669).
* 2-Oxoglutarate <=> Succinyl-CoA. 2-Oxoglutarate + CoA + NAD+ <=> Succinyl-CoA + CO2 + NADH + H+ (R08549, EC 1.2.1.105). Catalysed by 2-oxoglutarate dehydrogenase E1 component: ogdH (VSVS12_02365); dihydrolipoyl dehydrogenase: pdhD, VSVS12_00669; 2-oxoglutarate dehydrogenase E2 component (dihydrolipoamide succinyltransferase): dlsT (VSVS12_02364).
* L-Glutamate <=> 4-Aminobutanoate. L-Glutamate <=> 4-Aminobutanoate + CO2 (R00261, EC 4.1.1.15). Catalysed by glutamate decarboxylase: VSVS12_03362.
* L-Glutamate <=> L-Glutamyl-tRNA(Glu). tRNA(Glu) + L-Glutamate + ATP <=> L-Glutamyl-tRNA(Glu) + Diphosphate + AMP (R05578, EC 6.1.1.17). Catalysed by glutamyl-tRNA synthetase: earS (VSVS12_00961).
* L-Glutamyl-tRNA(Glu) <=> (S)-4-Amino-5-oxopentanoate. L-Glutamyl-tRNA(Glu) + NADPH + H+ <=> (S)-4-Amino-5-oxopentanoate + tRNA(Glu) + NADP+ (R04109, EC 1.2.1.70). Catalysed by glutamyl-tRNA reductase: hemA (VSVS12_01007).
* (S)-4-Amino-5-oxopentanoate <=> 5-Aminolevulinate. 5-Aminolevulinate <=> (S)-4-Amino-5-oxopentanoate (R02272, EC 5.4.3.8). Catalysed by glutamate-1-semialdehyde 2,1-aminomutase: hemL (VSVS12_00714).
* 5-Aminolevulinate <=> Porphobilinogen. 2 5-Aminolevulinate <=> Porphobilinogen + 2 H2O (R00036, EC 4.2.1.24). Catalysed by porphobilinogen synthase: hemB (VSVS12_00122).
* Porphobilinogen <=> Hydroxymethylbilane. 4 Porphobilinogen + H2O <=> Hydroxymethylbilane + 4 Ammonia (R00084, EC 2.5.1.61). Catalysed by hydroxymethylbilane synthase: hemC (VSVS12_00042).
* Hydroxymethylbilane <=> Uroporphyrinogen III. Hydroxymethylbilane <=> Uroporphyrinogen III + H2O (R03165, EC 4.2.1.75). Catalysed by uroporphyrinogen-III synthase: hemD (VSVS12_00043).
* Uroporphyrinogen III <=> Precorrin 2. 2 S-Adenosyl-L-methionine + Uroporphyrinogen III <=> 2 S-Adenosyl-L-homocysteine + Precorrin 2 (R03194, EC 2.1.1.107). Catalysed by uroporphyrin-III C-methyltransferase: cobA (VSVS12_00505), VSVS12_03588; uroporphyrin-III C-methyltransferase: hemX (VSVS12_00044).
* Isocitrate <=> Glyoxylate. Isocitrate <=> Succinate + Glyoxylate (R00479, EC 4.1.3.1). Catalysed by isocitrate/methylisocitrate lyase: aceA.
* 3-Phospho-D-glycerate <=> 3-Phosphonooxypyruvate. 3-Phospho-D-glycerate + NAD+ <=> 3-Phosphonooxypyruvate + NADH + H+ (R01513, EC 1.1.1.95). Catalysed by D-3-phosphoglycerate dehydrogenase / 2-oxoglutarate reductase: serA (VSVS12_02668).
* Glycerone phosphate <=> Methylglyoxal. Glycerone phosphate <=> Methylglyoxal + Orthophosphate (R01016, EC 4.2.3.3). Catalysed by methylglyoxal synthase: mgsA (VSVS12_03850).
* D-Ribose 5-phosphate <=> 5-Phospho-alpha-D-ribose 1-diphosphate. ATP + D-Ribose 5-phosphate <=> AMP + 5-Phospho-alpha-D-ribose 1-diphosphate (R01049, EC 2.7.6.1). Catalysed by ribose-phosphate pyrophosphokinase: prpS (VSVS12_01004).
* Glutaconyl-1-CoA <=> Crotonoyl-CoA. Glutaconyl-1-CoA <=> Crotonoyl-CoA + CO2 (R03028, EC 1.3.8.6, 7.2.4.5). Catalysed by carboxybiotin decarboxylase: oadB (VSVS12_02745).
* L-Serine <=> O-Acetyl-L-serine. L-Serine + Acetyl-CoA <=> O-Acetyl-L-serine + CoA (R00586, EC 2.3.1.30). Catalysed by serine O-acetyltransferase: cysE (VSVS12_00422).
* Hydrogen sulfide + O-Acetyl-L-serine <=> Acetate + L-Cysteine. O-Acetyl-L-serine + Hydrogen sulfide <=> L-Cysteine + Acetate (R00897, EC 2.5.1.47). Catalysed by cysteine synthase: cysK (VSVS12_00932).
* L-Serine <=> 5,10-Methylenetetrahydromethanopterin. L-Serine + 5,6,7,8-Tetrahydromethanopterin <=> 5,10-Methylenetetrahydromethanopterin + Glycine + H2O (R09099, EC 2.1.2.1). Catalysed by glycine hydroxymethyltransferase: glyA.
* 2-Phospho-D-glycerate <=> 3-Phospho-D-glycerate (R01518, EC 5.4.2.12). Catalysed by 2,3-bisphosphoglycerate-independent phosphoglycerate mutase: gpmI (VSVS12_02928).
* alpha-D-Glucose 6-phosphate <=> beta-D-Fructose 6-phosphate (R02740, EC 5.3.1.9). Catalysed by glucose-6-phosphate isomerase: VSVS12_02879.
* Homogentisate <=> 4-Maleylacetoacetate. Homogentisate + Oxygen <=> 4-Maleylacetoacetate (R02519, EC 1.13.11.5). Catalysed by homogentisate 1,2-dioxygenase: hmgA (VSVS12_01566).
* 4-Maleylacetoacetate <=> 4-Fumarylacetoacetate (R03181, EC 5.2.1.2). Catalysed by maleylacetoacetate isomerase: nagL (VSVS12_01568).
* 4-Hydroxybenzoate <=> Phenol. 4-Hydroxybenzoate <=> Phenol + CO2 (R01238, EC 4.1.1.61). Catalysed by flavin prenyltransferase: ubiX (VSVS12_02860).
* Formate <=> CO2. Formate + NAD+ <=> H+ + CO2 + NADH (R00519, EC 1.17.1.9). Catalysed by formate dehydrogenase major subunit: fdoG (VSVS12_01491), VSVS12_01706; formate dehydrogenase iron-sulfur subunit: VSVS12_01705; formate dehydrogenase subunit gamma: VSVS12_01704.
* S-(Hydroxymethyl)glutathione <=> S-Formylglutathione. S-(Hydroxymethyl)glutathione + NAD+ <=> S-Formylglutathione + NADH + H+ (R06983, EC 1.1.1.284). Catalysed by S-(hydroxymethyl)glutathione dehydrogenase / alcohol dehydrogenase: frmA (VSVS12_02828), VSVS12_04301.
* S-Formylglutathione <=> Formate. S-Formylglutathione + H2O <=> Formate + Glutathione (R00527, EC 3.1.2.12). Catalysed by S-formylglutathione hydrolase: frmB (VSVS12_04302).
* D-Gluconic acid <=> 6-Phospho-D-gluconate. ATP + D-Gluconic acid <=> ADP + 6-Phospho-D-gluconate (R01737, EC 2.7.1.12). Catalysed by gluconokinase: gntK (VSVS12_00134).
* 2-Dehydro-3-deoxy-D-gluconate <=> (4S)-4,6-Dihydroxy-2,5-dioxohexanoate. 2-Dehydro-3-deoxy-D-gluconate + NAD+ <=> (4S)-4,6-Dihydroxy-2,5-dioxohexanoate + NADH + H+ (R01542, EC 1.1.1.127). Catalysed by 2-dehydro-3-deoxy-D-gluconate 5-dehydrogenase: kduD (VSVS12_01158).
* L-Aspartate 4-semialdehyde <=> (2S,4S)-4-Hydroxy-2,3,4,5-tetrahydrodipicolinate. L-Aspartate 4-semialdehyde + Pyruvate <=> (2S,4S)-4-Hydroxy-2,3,4,5-tetrahydrodipicolinate + H2O (R10147, EC 4.3.3.7). Catalysed by 4-hydroxy-tetrahydrodipicolinate synthase: dapA (VSVS12_01044).
* 5-Hydroxyectoine <=> (2S,3S)-2-Acetamido-3-hydroxy-4-aminobutyrate. 5-Hydroxyectoine + H2O <=> (2S,3S)-2-Acetamido-3-hydroxy-4-aminobutyrate (R13638, EC 3.5.4.44). Catalysed by ectoine hydrolase: VSVS12_01930.
* 3-Hydroxypimeloyl-CoA <=> 3-Oxopimeloyl-CoA. 3-Hydroxypimeloyl-CoA + NAD+ <=> 3-Oxopimeloyl-CoA + NADH + H+ (R05305, EC 1.1.1.35). Catalysed by 3-hydroxyacyl-CoA dehydrogenase / enoyl-CoA hydratase / 3-hydroxybutyryl-CoA epimerase: fadJ; 3-hydroxyacyl-CoA dehydrogenase / enoyl-CoA hydratase / 3-hydroxybutyryl-CoA epimerase / enoyl-CoA isomerase: fadB.
* 3-Oxopimeloyl-CoA <=> Glutaryl-CoA. 3-Oxopimeloyl-CoA + CoA <=> Glutaryl-CoA + Acetyl-CoA (R05586, EC 2.3.1.16). Catalysed by acetyl-CoA acyltransferase: fadA, VSVS12_02231.
* Ammonia <=> L-Glutamine. ATP + L-Glutamate + Ammonia <=> ADP + Orthophosphate + L-Glutamine (R00253, EC 6.3.1.2). Catalysed by glutamine synthetase: glnA (VSVS12_00277).
* Dimethyl sulfide <=> Dimethyl sulfoxide. Dimethyl sulfide + Menaquinone + H2O <=> Dimethyl sulfoxide + Menaquinol (R09501, EC 1.8.5.3). Catalysed by anaerobic dimethyl sulfoxide reductase subunit A: dmsA (VSVS12_01330); anaerobic dimethyl sulfoxide reductase subunit B: VSVS12_01331; anaerobic dimethyl sulfoxide reductase subunit C: VSVS12_01332.
* Acrylic acid <=> Acrylamide. Acrylic acid + Ammonia <=> Acrylamide + H2O (R05551, EC 3.5.1.4). Catalysed by amidase: amiE (VSVS12_01496).
* 3'-Phosphoadenylyl sulfate <=> Adenylyl sulfate. 3'-Phosphoadenylyl sulfate + H2O <=> Adenylyl sulfate + Orthophosphate (R00508, EC 3.1.3.7). Catalysed by 3'(2'), 5'-bisphosphate nucleotidase: cysQ (VSVS12_00311).
* O-Succinyl-L-homoserine + Hydrogen sulfide <=> L-Homocysteine + Succinate (R01288, EC 2.5.1.48). Catalysed by cystathionine gamma-synthase: metB (VSVS12_00368).
* Thiosulfate <=> Sulfite. Thiosulfate + Cyanide ion <=> Sulfite + Thiocyanate (R01931, EC 2.8.1.1). Catalysed by thiosulfate/3-mercaptopyruvate sulfurtransferase: mpsT (VSVS12_03792); thiosulfate sulfurtransferase: glpE (VSVS12_00011); thiosulfate sulfurtransferase: VSVS12_01977.
* D-Glucose 1-phosphate <=> UDP-glucose. UTP + D-Glucose 1-phosphate <=> Diphosphate + UDP-glucose (R00289, EC 2.7.7.9). Catalysed by UTP--glucose-1-phosphate uridylyltransferase: ugp2 (VSVS12_00583); UTP---glucose-1-phosphate uridylyltransferase: gmpP (VSVS12_03566).
* O-Phospho-L-serine <=> L-Serine. O-Phospho-L-serine + H2O <=> L-Serine + Orthophosphate (R00582, EC 3.1.3.3). Catalysed by phosphoserine phosphatase: serB (VSVS12_02529).
* (R)-Lactate <=> Pyruvate. (R)-Lactate + NAD+ <=> Pyruvate + NADH + H+ (R00704, EC 1.1.1.28). Catalysed by D-lactate dehydrogenase (quinone): VSVS12_03798; D-lactate dehydrogenase: ldhA (VSVS12_03988).
* Ethanol <=> Acetaldehyde. Ethanol + NAD+ <=> Acetaldehyde + NADH + H+ (R00754, EC 1.1.1.1). Catalysed by S-(hydroxymethyl)glutathione dehydrogenase / alcohol dehydrogenase: frmA, VSVS12_04301; acetaldehyde dehydrogenase / alcohol dehydrogenase: adhE.
* D-Fructose 1-phosphate <=> Glycerone phosphate. D-Fructose 1-phosphate <=> Glycerone phosphate + D-Glyceraldehyde (R02568, EC 4.1.2.13). Catalysed by fructose-bisphosphate aldolase, class II: fbaA.
* D-Glucose 1-phosphate <=> alpha-D-Glucose 6-phosphate (R00959, EC 5.4.2.2). Catalysed by phosphoglucomutase: VSVS12_02374.
* Butanal <=> Butanoyl-CoA. Butanal + CoA + NAD+ <=> Butanoyl-CoA + NADH + H+ (R01172, EC 1.2.1.10). Catalysed by acetaldehyde dehydrogenase / alcohol dehydrogenase: adhE.
* Butanoyl-CoA <=> Crotonoyl-CoA. Butanoyl-CoA + NAD+ <=> Crotonoyl-CoA + NADH + H+ (R01171, EC 1.3.1.44). Catalysed by enoyl-[acyl-carrier protein] reductase / trans-2-enoyl-CoA reductase (NAD+): fabV (VSVS12_01473), VSVS12_02098, VSVS12_03775.
* Benzoyl phosphate <=> Benzoate. Benzoyl phosphate + H2O <=> Benzoate + Orthophosphate (R01421, EC 3.6.1.7). Catalysed by acylphosphatase: acyP (VSVS12_01645).
* Pyridoxamine <=> Pyridoxal. Pyridoxamine + H2O + Oxygen <=> Pyridoxal + Ammonia + Hydrogen peroxide (R01710, EC 1.4.3.5). Catalysed by pyridoxamine 5'-phosphate oxidase: pdxH (VSVS12_03033).
* Pyridoxine <=> Pyridoxal. Pyridoxine + Oxygen <=> Pyridoxal + Hydrogen peroxide (R01711, EC 1.4.3.5). Catalysed by pyridoxamine 5'-phosphate oxidase: pdxH.
* L-Homoserine <=> O-Phospho-L-homoserine. ATP + L-Homoserine <=> ADP + O-Phospho-L-homoserine (R01771, EC 2.7.1.39). Catalysed by homoserine kinase: VSVS12_02622.
* O-Phospho-L-homoserine <=> L-Threonine. O-Phospho-L-homoserine + H2O <=> L-Threonine + Orthophosphate (R01466, EC 4.2.3.1). Catalysed by threonine synthase: thrC (VSVS12_02621).
* L-Threonine <=> Glycine. L-Threonine <=> Glycine + Acetaldehyde (R00751, EC 4.1.2.48). Catalysed by threonine aldolase: ltaE (VSVS12_03603).
* L-Homoserine <=> L-Aspartate 4-semialdehyde. L-Homoserine + NAD+ <=> L-Aspartate 4-semialdehyde + NADH + H+ (R01773, EC 1.1.1.3). Catalysed by bifunctional aspartokinase / homoserine dehydrogenase 1: thrA; bifunctional aspartokinase / homoserine dehydrogenase 2: metL.
* L-Homoserine <=> L-Aspartate 4-semialdehyde. L-Homoserine + NADP+ <=> L-Aspartate 4-semialdehyde + NADPH + H+ (R01775, EC 1.1.1.3). Catalysed by bifunctional aspartokinase / homoserine dehydrogenase 1: thrA; bifunctional aspartokinase / homoserine dehydrogenase 2: metL.
* L-Homoserine <=> O-Succinyl-L-homoserine. Succinyl-CoA + L-Homoserine <=> CoA + O-Succinyl-L-homoserine (R01777, EC 2.3.1.46). Catalysed by homoserine O-succinyltransferase/O-acetyltransferase: metA (VSVS12_01625).
* Trimethylamine N-oxide <=> Trimethylamine. Trimethylamine + 2 Ferricytochrome c + H2O <=> Trimethylamine N-oxide + 2 Ferrocytochrome c + 2 H+ (R02560, EC 1.7.2.3). Catalysed by trimethylamine-N-oxide reductase (cytochrome c): torA (VSVS12_02154).
* N-Succinyl-LL-2,6-diaminoheptanedioate <=> LL-2,6-Diaminoheptanedioate. N-Succinyl-LL-2,6-diaminoheptanedioate + H2O <=> Succinate + LL-2,6-Diaminoheptanedioate (R02734, EC 3.5.1.18). Catalysed by succinyl-diaminopimelate desuccinylase: dapE (VSVS12_02330), VSVS12_03158.
* LL-2,6-Diaminoheptanedioate <=> meso-2,6-Diaminoheptanedioate (R02735, EC 5.1.1.7). Catalysed by diaminopimelate epimerase: dapF (VSVS12_00038).
* meso-2,6-Diaminoheptanedioate <=> L-Lysine. meso-2,6-Diaminoheptanedioate <=> L-Lysine + CO2 (R00451, EC 4.1.1.20). Catalysed by diaminopimelate decarboxylase: lysA (VSVS12_00039).
* L-Fuculose 1-phosphate <=> (S)-Lactaldehyde + Glycerone phosphate. L-Fuculose 1-phosphate <=> Glycerone phosphate + (S)-Lactaldehyde (R02262, EC 4.1.2.17). Catalysed by L-fuculose-phosphate aldolase: fucA (VSVS12_03302).
* D-Fructose <=> D-Fructose 1-phosphate. Protein N(pi)-phospho-L-histidine + D-Fructose <=> Protein histidine + D-Fructose 1-phosphate (R03232, EC 2.7.1.202). Catalysed by fructose PTS system EIIA component: VSVS12_04137; fructose PTS system EIIB component: VSVS12_04133; fructose PTS system EIIBC or EIIC component: fruA (VSVS12_03333), VSVS12_03857.
* 7-Methyl-3-oxo-6-octenoyl-CoA <=> 5-Methylhex-4-enoyl-CoA + Acetyl-CoA. 7-Methyl-3-oxo-6-octenoyl-CoA + CoA <=> 5-Methylhex-4-enoyl-CoA + Acetyl-CoA (R08091, EC 2.3.1.16). Catalysed by acetyl-CoA acyltransferase: fadA, VSVS12_02231.
* (2E)-5-Methylhexa-2,4-dienoyl-CoA <=> 3-Hydroxy-5-methylhex-4-enoyl-CoA. (2E)-5-Methylhexa-2,4-dienoyl-CoA + H2O <=> 3-Hydroxy-5-methylhex-4-enoyl-CoA (R08093, EC 4.2.1.17). Catalysed by 3-hydroxyacyl-CoA dehydrogenase / enoyl-CoA hydratase / 3-hydroxybutyryl-CoA epimerase: fadJ; 3-hydroxyacyl-CoA dehydrogenase / enoyl-CoA hydratase / 3-hydroxybutyryl-CoA epimerase / enoyl-CoA isomerase: fadB.
* 3-Hydroxy-5-methylhex-4-enoyl-CoA <=> 5-Methyl-3-oxo-4-hexenoyl-CoA. 3-Hydroxy-5-methylhex-4-enoyl-CoA + NAD+ <=> 5-Methyl-3-oxo-4-hexenoyl-CoA + NADH + H+ (R08094, EC 1.1.1.35). Catalysed by 3-hydroxyacyl-CoA dehydrogenase / enoyl-CoA hydratase / 3-hydroxybutyryl-CoA epimerase: fadJ; 3-hydroxyacyl-CoA dehydrogenase / enoyl-CoA hydratase / 3-hydroxybutyryl-CoA epimerase / enoyl-CoA isomerase: fadB.
* 5-Methyl-3-oxo-4-hexenoyl-CoA <=> 3-Methylcrotonyl-CoA. 5-Methyl-3-oxo-4-hexenoyl-CoA + CoA <=> 3-Methylcrotonyl-CoA + Acetyl-CoA (R08095, EC 2.3.1.16). Catalysed by acetyl-CoA acyltransferase: fadA, VSVS12_02231.
* O-Phospho-L-serine <=> 3-Phosphonooxypyruvate. O-Phospho-L-serine + 2-Oxoglutarate <=> 3-Phosphonooxypyruvate + L-Glutamate (R04173, EC 2.6.1.52). Catalysed by phosphoserine aminotransferase: serC (VSVS12_01539).
* 2,3,4,5-Tetrahydrodipicolinate <=> (2S,4S)-4-Hydroxy-2,3,4,5-tetrahydrodipicolinate. 2,3,4,5-Tetrahydrodipicolinate + NAD+ + H2O <=> (2S,4S)-4-Hydroxy-2,3,4,5-tetrahydrodipicolinate + NADH + H+ (R04198, EC 1.17.1.8). Catalysed by 4-hydroxy-tetrahydrodipicolinate reductase: dapB (VSVS12_02552).
* 2,3,4,5-Tetrahydrodipicolinate <=> (2S,4S)-4-Hydroxy-2,3,4,5-tetrahydrodipicolinate. 2,3,4,5-Tetrahydrodipicolinate + NADP+ + H2O <=> (2S,4S)-4-Hydroxy-2,3,4,5-tetrahydrodipicolinate + NADPH + H+ (R04199, EC 1.17.1.8). Catalysed by 4-hydroxy-tetrahydrodipicolinate reductase: dapB.
* 2,3,4,5-Tetrahydrodipicolinate <=> N-Succinyl-2-L-amino-6-oxoheptanedioate. Succinyl-CoA + 2,3,4,5-Tetrahydrodipicolinate + H2O <=> CoA + N-Succinyl-2-L-amino-6-oxoheptanedioate (R04365, EC 2.3.1.117). Catalysed by 2,3,4,5-tetrahydropyridine-2,6-dicarboxylate N-succinyltransferase: dapD (VSVS12_02499).
* N-Succinyl-LL-2,6-diaminoheptanedioate <=> N-Succinyl-2-L-amino-6-oxoheptanedioate. N-Succinyl-LL-2,6-diaminoheptanedioate + 2-Oxoglutarate <=> N-Succinyl-2-L-amino-6-oxoheptanedioate + L-Glutamate (R04475, EC 2.6.1.17). Catalysed by acetylornithine/N-succinyldiaminopimelate aminotransferase: argD (VSVS12_00449).
* trans-3-Chloro-2-propene-1-ol <=> trans-3-Chloroallyl aldehyde. trans-3-Chloro-2-propene-1-ol + NAD+ <=> trans-3-Chloroallyl aldehyde + NADH + H+ (R05233, EC 1.1.1.1). Catalysed by S-(hydroxymethyl)glutathione dehydrogenase / alcohol dehydrogenase: frmA, VSVS12_04301; acetaldehyde dehydrogenase / alcohol dehydrogenase: adhE.
* cis-3-Chloro-2-propene-1-ol <=> cis-3-Chloroallyl aldehyde. cis-3-Chloro-2-propene-1-ol + NAD+ <=> cis-3-Chloroallyl aldehyde + NADH + H+ (R05234, EC 1.1.1.1). Catalysed by S-(hydroxymethyl)glutathione dehydrogenase / alcohol dehydrogenase: frmA, VSVS12_04301; acetaldehyde dehydrogenase / alcohol dehydrogenase: adhE.
* Benzoylacetyl-CoA <=> Benzoyl-CoA. Benzoylacetyl-CoA + CoA <=> Benzoyl-CoA + Acetyl-CoA (R05506, EC 2.3.1.16). Catalysed by acetyl-CoA acyltransferase: fadA, VSVS12_02231.
* Tetrachloroethene <=> Trichloroethene. Tetrachloroethene + 2 H+ <=> Trichloroethene + Hydrochloric acid (R05499, EC 1.21.99.5). Catalysed by tetrachloroethene reductive dehalogenase: VSVS12_03391.
* Trichloroethene <=> trans-1,2-Dichloroethene. Trichloroethene + 2 H+ <=> trans-1,2-Dichloroethene + Hydrochloric acid (R05500, EC 1.21.99.5). Catalysed by tetrachloroethene reductive dehalogenase: VSVS12_03391.
* Trichloroethene <=> cis-1,2-Dichloroethene. Trichloroethene + 2 H+ <=> cis-1,2-Dichloroethene + Hydrochloric acid (R05501, EC 1.21.99.5). Catalysed by tetrachloroethene reductive dehalogenase: VSVS12_03391.
* Lactoyl-CoA <=> (S)-Lactate. Lactoyl-CoA + Acetate <=> (S)-Lactate + Acetyl-CoA (R05508, EC 2.8.3.1). Catalysed by propionate CoA-transferase: VSVS12_01475.
* 1-Hydroxymethylnaphthalene <=> 1-Naphthaldehyde. 1-Hydroxymethylnaphthalene + NAD+ <=> 1-Naphthaldehyde + NADH + H+ (R06917, EC 1.1.1.1). Catalysed by S-(hydroxymethyl)glutathione dehydrogenase / alcohol dehydrogenase: frmA, VSVS12_04301; acetaldehyde dehydrogenase / alcohol dehydrogenase: adhE.
* (2-Naphthyl)methanol <=> 2-Naphthaldehyde. (2-Naphthyl)methanol + NAD+ <=> 2-Naphthaldehyde + NADH + H+ (R06927, EC 1.1.1.1). Catalysed by S-(hydroxymethyl)glutathione dehydrogenase / alcohol dehydrogenase: frmA, VSVS12_04301; acetaldehyde dehydrogenase / alcohol dehydrogenase: adhE.
* 2-Phenylacetamide <=> Phenylacetic acid. 2-Phenylacetamide + H2O <=> Phenylacetic acid + Ammonia (R02540, EC 3.5.1.4). Catalysed by amidase: amiE.
* Benzamide <=> Benzoate. Benzamide + H2O <=> Benzoate + Ammonia (R05590, EC 3.5.1.4). Catalysed by amidase: amiE.
* 3,24-Dioxocholest-4-en-26-oyl-CoA <=> 3-Oxochol-4-en-24-oyl-CoA. 3,24-Dioxocholest-4-en-26-oyl-CoA + CoA <=> 3-Oxochol-4-en-24-oyl-CoA + Propanoyl-CoA (R13467, EC 2.3.1.16). Catalysed by acetyl-CoA acyltransferase: fadA, VSVS12_02231.
* 3,22-Dioxochol-4-en-24-oyl-CoA <=> 3-Oxopregnene-20-carboxyl-CoA. 3,22-Dioxochol-4-en-24-oyl-CoA + CoA <=> 3-Oxopregnene-20-carboxyl-CoA + Acetyl-CoA (R13471, EC 2.3.1.16). Catalysed by acetyl-CoA acyltransferase: fadA, VSVS12_02231.
* 3-[(3aS,4S,5R,7aS)-5-Hydroxy-7a-methyl-1-oxooctahydro-1H-inden-4-yl]-3-oxopropanoyl-CoA <=> (3aS,4S,5R,7aS)-5-Hydroxy-7a-methyl-1-oxooctahydro-1H-indene-4-carboxyl-CoA + Acetyl-CoA. 3-[(3aS,4S,5R,7aS)-5-Hydroxy-7a-methyl-1-oxooctahydro-1H-inden-4-yl]-3-oxopropanoyl-CoA + CoA <=> (3aS,4S,5R,7aS)-5-Hydroxy-7a-methyl-1-oxooctahydro-1H-indene-4-carboxyl-CoA + Acetyl-CoA (R13479, EC 2.3.1.16). Catalysed by acetyl-CoA acyltransferase: fadA, VSVS12_02231.
* 9-Carboxy-6-methyl-3,7-dioxononanoyl-CoA <=> 7-Carboxy-4-methyl-5-oxoheptanoyl-CoA. 9-Carboxy-6-methyl-3,7-dioxononanoyl-CoA + CoA <=> 7-Carboxy-4-methyl-5-oxoheptanoyl-CoA + Acetyl-CoA (R13483, EC 2.3.1.16). Catalysed by acetyl-CoA acyltransferase: fadA, VSVS12_02231.

[Other genes on the map]
* VSVS12_02155: Cytochrome c-type protein NapC [K03532]
* VSVS12_02186: Chaperone protein TorD [K03533]
* VSVS12_00812: 2Fe-2S ferredoxin [K04755]

This pathway is Microbial metabolism in diverse environments - Vibrio scophthalmi.
KEGG pathway vsc01120

[Modules complete in this genome]
* Pentose phosphate pathway (Pentose phosphate cycle) (M00004)
* Pentose phosphate pathway, oxidative phase, glucose-6P => ribulose-5P (M00006)
* Pentose phosphate pathway, non-oxidative phase, fructose-6P => ribose-5P (M00007)
* Entner-Doudoroff pathway, glucose-6P => glyceraldehyde-3P + pyruvate (M00008)
* Assimilatory sulfate reduction, sulfate => H2S (M00176)
* Ascorbate degradation, ascorbate => D-xylulose-5P (M00550)
* Dissimilatory nitrate reduction, nitrate => ammonia (M00530)
* Phosphate acetyltransferase-acetate kinase pathway, acetyl-CoA => acetate (M00579)
* CAM (Crassulacean acid metabolism), dark (M00168)
* Methylcitrate cycle (M00982)

[Related pathways]
* Glycolysis / Gluconeogenesis; Citrate cycle (TCA cycle); Pentose phosphate pathway; Fructose and mannose metabolism; Ascorbate and aldarate metabolism; Purine metabolism; Glycine, serine and threonine metabolism; Lysine biosynthesis; Lysine degradation; Tyrosine metabolism; Phenylalanine metabolism; Benzoate degradation; Inositol phosphate metabolism; Pyruvate metabolism; Chloroalkane and chloroalkene degradation; Naphthalene degradation; Aminobenzoate degradation; Glyoxylate and dicarboxylate metabolism; Styrene degradation; Methane metabolism; Carbon fixation by Calvin cycle; Other carbon fixation pathways; Vitamin B6 metabolism; Nicotinate and nicotinamide metabolism; Pinene, camphor and geraniol degradation; Nitrogen metabolism; Sulfur metabolism; Caprolactam degradation
